Oxidative Phosphorylation in Achromobacter xylosoxidans
Subsystem of Achromobacter xylosoxidans GCA_900009125.1 (cristalzucsd/Achromobacter_xylosoxidans), a genome-scale metabolic model of Achromobacter xylosoxidans. It holds 31 reactions and 74 genes.
The model file names no subsystems; reactions are grouped by the subsystem or pathway that their identifiers have in BiGG, VMH, KEGG or MetaCyc, so a group may be only a fragment of its pathway.

- H+ + Oxidized thioredoxin + NADPH → NADP+ + Reduced thioredoxin in the cytoplasm. Thioredoxin reductase (NADPH) (EC 1.8.1.9, 1.6.4.5), encoded by G_CUR72233__46__1 [CUR72233.1] or G_CUR71411__46__1 [CUR71411.1] or G_CUR75669__46__1 [CUR75669.1] or G_CUR75728__46__1 [CUR75728.1].
- 2 H+ [cytoplasm] + 0.5 O2 [cytoplasm] + Ubiquinol-8 [cytoplasm] → 2 H+ [periplasm] + H2O [cytoplasm] + Ubiquinone-8 [cytoplasm]. Cytochrome oxidase bd (ubiquinol-8: 2 protons) (periplasm), encoded by (G_CUR71631__46__1 [CUR71631.1] or G_CUR73324__46__1 [CUR73324.1] or G_CUR73003__46__1 [CUR73003.1]) and (G_CUR71630__46__1 [CUR71630.1] or G_CUR73323__46__1 [CUR73323.1] or G_CUR73004__46__1 [CUR73004.1]) and G_CUR73005__46__1 [CUR73005.1].
- Ubiquinone-8 + L-Lactate → Ubiquinol-8 + Pyruvate in the cytoplasm. L-Lactate dehydrogenase (ubiquinone) (EC 1.1.2.3), encoded by G_CUR72596__46__1 [CUR72596.1] or G_CUR74991__46__1 [CUR74991.1] or G_CUR75986__46__1 [CUR75986.1] or G_CUR77162__46__1 [CUR77162.1] or G_CUR73176__46__1 [CUR73176.1] or G_CUR72976__46__1 [CUR72976.1].
- H2O + Ubiquinone-8 + Pyruvate → Acetate + Ubiquinol-8 + CO2 in the cytoplasm. Pyruvate oxidase, encoded by G_CUR73538__46__1 [CUR73538.1].
- H+ + Ubiquinone-8 + NADPH → Ubiquinol-8 + NADP+ in the cytoplasm. NADPH Quinone Reductase (Ubiquinone-8), encoded by G_CUR71268__46__1 [CUR71268.1] or G_CUR75695__46__1 [CUR75695.1] or G_CUR71266__46__1 [CUR71266.1] or G_CUR71267__46__1 [CUR71267.1].
- 2 O2 + Ubiquinol-8 → 2 H+ + 2 Superoxide anion + Ubiquinone-8 in the cytoplasm. Quinol monooxygenase (Ubiquinol-8), no gene assigned.
- 2 H+ [cytoplasm] + Ubiquinone-8 [cytoplasm] + Hydrogen [cytoplasm] → 2 H+ [periplasm] + Ubiquinol-8 [cytoplasm]. Hydrogenase (ubiquinone-8: 2 protons) (periplasm), encoded by G_CUR71278__46__1 [CUR71278.1] or G_CUR71278__46__1 [CUR71278.1].
- 4 H+ [cytoplasm] + 0.5 O2 [cytoplasm] + Ubiquinol-8 [cytoplasm] → 4 H+ [periplasm] + H2O [cytoplasm] + Ubiquinone-8 [cytoplasm]. Cytochrome oxidase bo3 (ubiquinol-8: 4 protons) (periplasm), encoded by (G_CUR73681__46__1 [CUR73681.1] or G_CUR73603__46__1 [CUR73603.1]) and (G_CUR73682__46__1 [CUR73682.1] or G_CUR73682__46__1 [CUR73682.1] or G_CUR73604__46__1 [CUR73604.1]) and (G_CUR73680__46__1 [CUR73680.1] or G_CUR73602__46__1 [CUR73602.1]) and (G_CUR73601__46__1 [CUR73601.1] or G_CUR73679__46__1 [CUR73679.1]).
- 5 H+ + 3 NADH + Nitrite → 3 NAD+ + Ammonium + 2 H2O in the cytoplasm. Nitrite Reductase (NADH) (EC 1.7.1.4, 1.7.1.15), encoded by G_CUR73581__46__1 [CUR73581.1] and G_CUR73580__46__1 [CUR73580.1].
- 2 H+ [cytoplasm] + Formate [periplasm] + Ubiquinone-8 [cytoplasm] → H+ [periplasm] + Ubiquinol-8 [cytoplasm] + CO2 [periplasm]. Formate dehydrogenase (quinone-8) (periplasm), encoded by G_CUR72263__46__1 [CUR72263.1] and (G_CUR72262__46__1 [CUR72262.1] or G_CUR72262__46__1 [CUR72262.1]) and G_CUR72261__46__1 [CUR72261.1].
- 4 H+ [cytoplasm] + Ubiquinone-8 [cytoplasm] + NADH [cytoplasm] → 3 H+ [periplasm] + NAD+ [cytoplasm] + Ubiquinol-8 [cytoplasm]. NADH dehydrogenase (ubiquinone-8 & 3 protons) (periplasm) (EC 1.6.5.3), encoded by G_CUR71157__46__1 [CUR71157.1].
- H+ + Ubiquinone-8 + NADH → NAD+ + Ubiquinol-8 in the cytoplasm. NADH dehydrogenase (ubiquinone-8 ), encoded by G_CUR73448__46__1 [CUR73448.1] or (G_CUR71278__46__1 [CUR71278.1] and G_CUR71277__46__1 [CUR71277.1] and G_CUR71276__46__1 [CUR71276.1] and G_CUR71275__46__1 [CUR71275.1] and G_CUR71274__46__1 [CUR71274.1] and G_CUR71273__46__1 [CUR71273.1] and G_CUR71272__46__1 [CUR71272.1] and G_CUR71271__46__1 [CUR71271.1] and G_CUR71270__46__1 [CUR71270.1] and G_CUR71269__46__1 [CUR71269.1] and G_CUR71268__46__1 [CUR71268.1] and G_CUR71267__46__1 [CUR71267.1] and G_CUR71266__46__1 [CUR71266.1]).
- ATP + Diphosphate → Inorganic triphosphate + ADP in the cytoplasm. Polyphosphate kinase, encoded by G_CUR74101__46__1 [CUR74101.1].
- Phosphate + ATP → ADP + Diphosphate in the cytoplasm. Polyphosphate kinase, encoded by G_CUR74101__46__1 [CUR74101.1].
- Ubiquinone-8 + D-Lactate → Ubiquinol-8 + Pyruvate in the cytoplasm. D-lactate dehydrogenase, encoded by G_CUR73394__46__1 [CUR73394.1].
- Ubiquinone-8 + Succinate → Ubiquinol-8 + Fumarate in the cytoplasm. Succinate dehydrogenase (irreversible), encoded by G_CUR71121__46__1 [CUR71121.1] and G_CUR71120__46__1 [CUR71120.1] and G_CUR71123__46__1 [CUR71123.1] and G_CUR71122__46__1 [CUR71122.1] and G_CUR71119__46__1 [CUR71119.1] and G_CUR73115__46__1 [CUR73115.1].
- H2O [periplasm] + D-Glucose [periplasm] + Ubiquinone-8 [cytoplasm] → H+ [periplasm] + D-Gluconate [periplasm] + Ubiquinol-8 [cytoplasm]. Glucose dehydrogenase (ubiquinone-8 as acceptor) (periplasm), encoded by G_CUR75964__46__1 [CUR75964.1].
- NAD+ + NADPH → NADP+ + NADH in the cytoplasm. NAD transhydrogenase (EC 1.6.1.3, 1.6.1.2, 1.6.1.1), encoded by G_CUR70867__46__1 [CUR70867.1] and G_CUR70866__46__1 [CUR70866.1] and G_CUR70865__46__1 [CUR70865.1].
- 4 H+ [periplasm] + ADP [cytoplasm] + Phosphate [cytoplasm] ⇌ 3 H+ [cytoplasm] + ATP [cytoplasm] + H2O [cytoplasm]. ATP synthase (four protons for one ATP) (periplasm) (EC 3.6.3.14), encoded by G_CUR72211__46__1 [CUR72211.1] and G_CUR72211__46__1 [CUR72211.1] and G_CUR72211__46__1 [CUR72211.1] and G_CUR72208__46__1 [CUR72208.1] and G_CUR72207__46__1 [CUR72207.1] and G_CUR72207__46__1 [CUR72207.1] and (G_CUR72205__46__1 [CUR72205.1] or G_CUR72205__46__1 [CUR72205.1]) and G_CUR72204__46__1 [CUR72204.1].
- 2 H+ [periplasm] + NADP+ [cytoplasm] + NADH [cytoplasm] → 2 H+ [cytoplasm] + NAD+ [cytoplasm] + NADPH [cytoplasm]. NAD(P) transhydrogenase (periplasm) (EC 1.6.1.1), encoded by G_CUR70867__46__1 [CUR70867.1] and G_CUR70865__46__1 [CUR70865.1].
- Glycerol 3-phosphate + Ubiquinone-8 → Dihydroxyacetone phosphate + Ubiquinol-8 in the cytoplasm. Glycerol-3-phosphate dehydrogenase (ubiquinone-8), encoded by G_CUR75635__46__1 [CUR75635.1] or G_CUR77535__46__1 [CUR77535.1].
- Crotonobetaine + ATP + CoA → ADP + Phosphate + Crotonobetainyl-CoA in the cytoplasm. Crotonobetaine-CoA Ligase, encoded by G_CUR76387__46__1 [CUR76387.1].
- L-Carnitinyl-CoA ⇌ H2O + Crotonobetainyl-CoA in the cytoplasm. Carnityl-CoA dehydratse (EC 4.2.1.149), encoded by G_CUR71736__46__1 [CUR71736.1].
- ATP + D-Carnitine + CoA → ADP + Phosphate + D-carnitinyl-CoA in the cytoplasm. D-Carnitine-CoA Ligase, encoded by G_CUR76387__46__1 [CUR76387.1].
- L-Carnitinyl-CoA ⇌ D-carnitinyl-CoA in the cytoplasm. Carnitine-CoA racemase (EC 5.1.1), encoded by G_CUR71736__46__1 [CUR71736.1].
- ATP + L-Carnitine + CoA → ADP + Phosphate + L-Carnitinyl-CoA in the cytoplasm. Carnitine-CoA Ligase, encoded by G_CUR76387__46__1 [CUR76387.1].
- Glycerol 3-phosphate + 2-Demethylmenaquinone 8 → Dihydroxyacetone phosphate + 2-Demethylmenaquinol 8 in the cytoplasm. Glycerol-3-phosphate dehydrogenase (demethylmenaquinone-8) (EC 1.1.99.5), encoded by G_CUR73014__46__1 [CUR73014.1].
- 2-Demethylmenaquinol 8 + Dimethyl sulfoxide → 2-Demethylmenaquinone 8 + H2O + Dimethyl sulfide in the cytoplasm. Dimethyl sulfoxide reductase (Demethylmenaquinol 8), encoded by G_CUR75036__46__1 [CUR75036.1] and G_CUR75038__46__1 [CUR75038.1] and G_CUR75039__46__1 [CUR75039.1].
- 2 H+ [cytoplasm] + 2-Demethylmenaquinone 8 [cytoplasm] + Hydrogen [cytoplasm] → 2 H+ [periplasm] + 2-Demethylmenaquinol 8 [cytoplasm]. Hydrogenase (Demethylmenaquinone-8: 2 protons) (periplasm) (EC 1.18.99.1), encoded by G_CUR75036__46__1 [CUR75036.1].
- Dimethyl sulfoxide [periplasm] + 2-Demethylmenaquinol 8 [cytoplasm] → H2O [periplasm] + Dimethyl sulfide [periplasm] + 2-Demethylmenaquinone 8 [cytoplasm]. Dimethyl sulfoxide reductase (Demethylmenaquinol 8) (periplasm), encoded by G_CUR75032__46__1 [CUR75032.1] and G_CUR75033__46__1 [CUR75033.1].
- H+ [periplasm] + Trimethylamine N-oxide [periplasm] + 2-Demethylmenaquinol 8 [cytoplasm] → H2O [periplasm] + Trimethylamine [periplasm] + 2-Demethylmenaquinone 8 [cytoplasm]. Trimethylamine N-oxide reductase (demethylmenaquinol 8) (periplasm), encoded by G_CUR75033__46__1 [CUR75033.1] and G_CUR75032__46__1 [CUR75032.1].